Pathway: RNA degradation - Pectobacterium atrosepticum SCRI1043
KEGG pathway eca03018
Organism: Pectobacterium atrosepticum SCRI1043 (Prokaryotes > Bacteria > Enterobacteria > Pectobacterium)
The steps and any description are KEGG's general ones. This genome's genes are matched to them by orthology.
Class: Genetic Information Processing > Folding, sorting and degradation

The correct processing, quality control and turnover of cellular RNA molecules are critical to many aspects in the expression of genetic information. In eukaryotes, two major pathways of mRNA decay exist and both pathways are initiated by poly(A) shortening of the mRNA. In the 5' to 3' pathway, this is followed by decapping which then permits the 5' to 3' exonucleolytic degradation of transcripts. In the 3' to 5' pathway, the exosome, a large multisubunit complex, plays a key role. The exosome exists in archaeal cells, too. In bacteria, endoribonuclease E, a key enzyme involved in RNA decay and processing, organizes a protein complex called degradosome. RNase E or R interacts with the phosphate-dependent exoribonuclease polynucleotide phosphorylase, DEAD-box helicases, and additional factors in the RNA-degrading complex.

Genes
nudH (ECA0985): (di)nucleoside polyphosphate hydrolase [K08311; EC 3.6.1.-]
rne (ECA1789): ribonuclease E [K08300; EC 3.1.26.12]
rhlB (ECA4213): putative ATP-dependent RNA helicase [K03732; EC 5.6.2.7]
eno (ECA3566): enolase [K01689; EC 4.2.1.11]
pnp (ECA0716): polyribonucleotide nucleotidyltransferase [K00962; EC 2.7.7.8]
rhlE (ECA2805): putative ATP-dependent RNA helicase [K11927; EC 5.6.2.7]
rnr (ECA3622): ribonuclease R [K12573; EC 3.1.13.1]
deaD (ECA0718): ATP-independent RNA helicase [K05592; EC 5.6.2.7]
recQ (ECA4172): ATP-dependent DNA helicase [K03654; EC 5.6.2.4]
rho (ECA4211): transcription termination factor Rho [K03628]
ECA2352: putative 6-phosphofructokinase isozyme II [K00850; EC 2.7.1.11]
pfkA (ECA4307): 6-phosphofructokinase isozyme I [K00850; EC 2.7.1.11]
dnaK (ECA3882): chaperone protein DnaK [K04043]
groL (ECA0625): 60 kDa chaperonin [K04077; EC 5.6.1.7]
hfq (ECA3934): putative phage-related protein (host factor-I protein) [K03666]
ppk (ECA3164): polyphosphate kinase [K00937; EC 2.7.4.1]
pcnB (ECA3319): poly(A) polymerase [K00970; EC 2.7.7.19]
